Cardiolipin Biosynthesis CL(i-12:0/i-24:0/i-22:0/18:2(9Z,11Z)) (SMP0054902, PW055810)

Organism: Homo sapiens
Category: Disease

Summary
Cardiolipin (CL) is an important component of the inner mitochondrial membrane where it constitutes about 20% of the total lipid composition. It is essential for the optimal function of numerous enzymes that are involved in mitochondrial energy metabolism. (Wikipedia) Cardiolipin biosynthesis occurs mainly in the mitochondria, but there also exists an alternative synthesis route for CDP-diacylglycerol that takes place in the endoplasmic reticulum. This second route may supplement this pathway. All membrane-localized enzymes are coloured dark green in the image. First, dihydroxyacetone phosphate (or glycerone phosphate) from glycolysis is used by the cytosolic enzyme glycerol-3-phosphate dehydrogenase [NAD(+)] to synthesize sn-glycerol 3-phosphate. Second, the mitochondrial outer membrane enzyme glycerol-3-phosphate acyltransferase esterifies an acyl-group to the sn-1 position of sn-glycerol 3-phosphate to form 1-acyl-sn-glycerol 3-phosphate (lysophosphatidic acid or LPA). Third, the enzyme 1-acyl-sn-glycerol-3-phosphate acyltransferase converts LPA into phosphatidic acid (PA or 1,2-diacyl-sn-glycerol 3-phosphate) by esterifying an acyl-group to the sn-2 position of the glycerol backbone. PA is then transferred to the inner mitochondrial membrane to continue cardiolipin synthesis. Fourth, magnesium-dependent phosphatidate cytidylyltransferase catalyzes the conversion of PA into CDP-diacylglycerol. Fifth, CDP-diacylglycerol--glycerol-3-phosphate 3-phosphatidyltransferase synthesizes phosphatidylglycerophosphate (PGP). Sixth, phosphatidylglycerophosphatase and protein-tyrosine phosphatase dephosphorylates PGP to form phosphatidylglycerol (PG). Last, cardiolipin synthase catalyzes the synthesis of cardiolipin by transferring a phosphatidyl group from a second CDP-diacylglycerol to PG. It requires a divalent metal cation cofactor. Newly synthesized cardiolipins undergo remodeling, a process carried out by the enzyme tafazzin. A mutated tafazzin gene disrupts this post-synthetic remodeling and causes Barth syndrome (BTHS), an X-linked human disease (PMID: 16973164). BTHS patients seem to lack acyl specificity and consequently, many potential cardiolipin species can exist (PMID: 16226238).

Reactions and transport
1. NADH + Dihydroxyacetone phosphate + Hydrogen Ion => NAD + Glycerol 3-phosphate; catalysed by Glycerol-3-phosphate dehydrogenase [NAD(+)], cytoplasmic (GPD1)
2. Isododecanoyl-CoA + Glycerol 3-phosphate => Coenzyme A + LPA(i-12:0/0:0); catalysed by Glycerol-3-phosphate acyltransferase 1, mitochondrial (GPAM)
3. LPA(i-12:0/0:0) + Isotetracosanoyl-CoA => Coenzyme A + PA(i-12:0/i-24:0); catalysed by 1-acyl-sn-glycerol-3-phosphate acyltransferase epsilon (AGPAT5)
4. PA(i-12:0/i-24:0) + Cytidine triphosphate => CDP-DG(i-12:0/i-24:0) + Pyrophosphate; catalysed by Phosphatidate cytidylyltransferase 2 (CDS2); EC 2.7.7.41
5. CDP-DG(i-12:0/i-24:0) + Glycerol 3-phosphate => Cytidine monophosphate + PGP(i-12:0/i-24:0); catalysed by CDP-diacylglycerol--glycerol-3-phosphate 3-phosphatidyltransferase, mitochondrial (PGS1); EC 2.7.8.5
6. Water + PGP(i-12:0/i-24:0) => PG(i-12:0/i-24:0) + Phosphate; catalysed by Phosphatidylglycerophosphatase and protein-tyrosine phosphatase 1 (PTPMT1)
7. PG(i-12:0/i-24:0) + CDP-DG(i-22:0/18:2(9Z,11Z)) => Cytidine monophosphate + CL(i-12:0/i-24:0/i-22:0/18:2(9Z,11Z)); catalysed by Cardiolipin synthase (CRLS1)

Linked pathways
Glycolysis via Dihydroxyacetone phosphate

Proteins
Phosphatidate cytidylyltransferase 2 (CDS2, O95674); Cardiolipin synthase (CRLS1, Q9UJA2); CDP-diacylglycerol--glycerol-3-phosphate 3-phosphatidyltransferase, mitochondrial (PGS1, Q32NB8); Glycerol-3-phosphate acyltransferase 1, mitochondrial (GPAM, Q9HCL2); Glycerol-3-phosphate dehydrogenase [NAD(+)], cytoplasmic (GPD1, P21695); Phosphatidylglycerophosphatase and protein-tyrosine phosphatase 1 (PTPMT1, Q8WUK0); 1-acyl-sn-glycerol-3-phosphate acyltransferase epsilon (AGPAT5, Q9NUQ2)

Metabolites
CDP-DG(i-12:0/i-24:0); CDP-DG(i-22:0/18:2(9Z,11Z)); CL(i-12:0/i-24:0/i-22:0/18:2(9Z,11Z)); Coenzyme A; Cytidine monophosphate; Cytidine triphosphate; Dihydroxyacetone phosphate; Glycerol 3-phosphate; Hydrogen Ion; Isododecanoyl-CoA; Isotetracosanoyl-CoA; LPA(i-12:0/0:0); NAD; NADH; PA(i-12:0/i-24:0); PG(i-12:0/i-24:0); PGP(i-12:0/i-24:0); Phosphate; Pyrophosphate; Water

References
PMID 16678169, PMID 21173190, PMID 22409430, PMID 18238778, PMID 16460752, PMID 24549054, PMID 7772607, PMID 14702039, PMID 17974005